TCA cycle VI (Helicobacter) in an organism or community that the file does not name
Subsystem of output_pathwaytools_CFT073 (PaulineGHG/aucomana), a genome-scale metabolic model of an organism or community that the file does not name. It holds 7 reactions and 13 genes.

1. Fumarate hydratase class II (FUMHYDR-RXN)
   (S)-malate ⇌ H2O + fumarate  (cytosol)
   Genes: (c2004) or (c5127) or (c2003)

2. Fumarate reductase 13 kDa hydrophobic protein (R601-RXN)
   a menaquinol + fumarate ⇌ a menaquinone + succinate  (cytosol)
   Genes: (c5239) or (c5241) or (c5242) or (c5240)

3. Malate:quinone oxidoreductase (RXNI-3)
   (S)-malate + a menaquinone → oxaloacetate + a menaquinol  (cytosol)
   Genes: c2751

4. Citrate synthase (CITSYN-RXN)
   acetyl-CoA + H2O + oxaloacetate → citrate + CoA + H+  (cytosol)
   Genes: (c0796) or (c0797)

5. Aconitate hydratase 2 (ACONITATEDEHYDR-RXN)
   citrate ⇌ cis-aconitate + H2O  (cytosol)
   Genes: (c1745) or (c0147)

6. cis-aconitate hydratase (ACONITATEHYDR-RXN)
   cis-aconitate + H2O ⇌ D-threo-isocitrate  (cytosol)
   Genes: (c1745) or (c0147)

7. Isocitrate dehydrogenase (NADP) (ISOCITDEH-RXN)
   D-threo-isocitrate + NADP+ ⇌ 2-oxoglutarate + CO2 + NADPH  (cytosol)
   Genes: c1517